A KEGG organism pathway
Organism: Streptococcus agalactiae NGBS572 (Prokaryotes > Bacteria > Bacilli > Streptococcus)
The steps and any description are KEGG's general ones. This genome's genes are matched to them by orthology.

Reactions:
- (S)-3-Hydroxyhexadecanoyl-CoA <=> 3-Oxopalmitoyl-CoA. (S)-3-Hydroxyhexadecanoyl-CoA + NAD+ <=> 3-Oxopalmitoyl-CoA + NADH + H+ (R04737, EC 1.1.1.35). Catalysed by 3-hydroxyacyl-CoA dehydrogenase: EN73_08195.
- (S)-3-Hydroxytetradecanoyl-CoA <=> 3-Oxotetradecanoyl-CoA. (S)-3-Hydroxytetradecanoyl-CoA + NAD+ <=> 3-Oxotetradecanoyl-CoA + NADH (R04739, EC 1.1.1.35). Catalysed by 3-hydroxyacyl-CoA dehydrogenase: EN73_08195.
- (S)-3-Hydroxydodecanoyl-CoA <=> 3-Oxododecanoyl-CoA. (S)-3-Hydroxydodecanoyl-CoA + NAD+ <=> 3-Oxododecanoyl-CoA + NADH + H+ (R04741, EC 1.1.1.35). Catalysed by 3-hydroxyacyl-CoA dehydrogenase: EN73_08195.
- (S)-Hydroxydecanoyl-CoA <=> 3-Oxodecanoyl-CoA. (S)-Hydroxydecanoyl-CoA + NAD+ <=> 3-Oxodecanoyl-CoA + NADH + H+ (R04743, EC 1.1.1.35). Catalysed by 3-hydroxyacyl-CoA dehydrogenase: EN73_08195.
- (S)-3-Hydroxyoctanoyl-CoA <=> 3-Oxooctanoyl-CoA. (S)-3-Hydroxyoctanoyl-CoA + NAD+ <=> 3-Oxooctanoyl-CoA + NADH + H+ (R04745, EC 1.1.1.35). Catalysed by 3-hydroxyacyl-CoA dehydrogenase: EN73_08195.
- (S)-Hydroxyhexanoyl-CoA <=> 3-Oxohexanoyl-CoA. (S)-Hydroxyhexanoyl-CoA + NAD+ <=> 3-Oxohexanoyl-CoA + NADH + H+ (R04748, EC 1.1.1.35). Catalysed by 3-hydroxyacyl-CoA dehydrogenase: EN73_08195.
- 3-Oxohexanoyl-CoA <=> Butanoyl-CoA + Acetyl-CoA. Acetyl-CoA + Butanoyl-CoA <=> CoA + 3-Oxohexanoyl-CoA (R01177, EC 2.3.1.9). Catalysed by acetyl-CoA C-acetyltransferase: EN73_02795.
- (S)-3-Hydroxybutanoyl-CoA <=> Acetoacetyl-CoA. (S)-3-Hydroxybutanoyl-CoA + NAD+ <=> Acetoacetyl-CoA + NADH + H+ (R01975, EC 1.1.1.35). Catalysed by 3-hydroxyacyl-CoA dehydrogenase: EN73_08195.
- Acetoacetyl-CoA <=> Acetyl-CoA. 2 Acetyl-CoA <=> CoA + Acetoacetyl-CoA (R00238, EC 2.3.1.9). Catalysed by acetyl-CoA C-acetyltransferase: EN73_02795.
- Hexadecanoic acid <=> Palmitoyl-CoA. ATP + Hexadecanoic acid + CoA <=> AMP + Palmitoyl-CoA + Diphosphate (R01280, EC 6.2.1.3). Catalysed by long-chain-fatty-acid---CoA ligase: EN73_02800.
- Primary alcohol <=> Aldehyde. Primary alcohol + NAD+ <=> Aldehyde + NADH + H+ (R00623, EC 1.1.1.1). Catalysed by acetaldehyde dehydrogenase / alcohol dehydrogenase: EN73_00440; alcohol dehydrogenase, propanol-preferring: adhP (EN73_00445).

This pathway is Fatty acid degradation - Streptococcus agalactiae NGBS572.
KEGG pathway sagg00071
Class: Metabolism > Lipid metabolism

Modules complete in this genome:
- beta-Oxidation, acyl-CoA synthesis (M00086)
